Aquificota (hariszaf/metabolic_toy_model): One carbon pool by folate
Organism: an organism or community that the file does not name
8 reactions and 6 genes.
The model file names no subsystems; reactions are grouped by the subsystem or pathway that their identifiers have in BiGG, VMH, KEGG or MetaCyc, so a group may be only a fragment of its pathway.

- NADP + 5-Methyltetrahydrofolate <=> NADPH + H+ + 5-10-Methylenetetrahydrofolate in the cytosol. 5-methyltetrahydrofolate:NADP+ oxidoreductase (EC 1.5.1.20), encoded by AAC07387.
- NADP + 5-10-Methylenetetrahydrofolate <=> NADPH + 5-10-Methenyltetrahydrofolate in the cytosol. 5,10-methylenetetrahydrofolate:NADP+ oxidoreductase (EC 1.5.1.5), encoded by AAC07700.
- H2O + 5-10-Methenyltetrahydrofolate <=> H+ + 10-Formyltetrahydrofolate in the cytosol. 5,10-Methenyltetrahydrofolate 5-hydrolase(decyclizing) (EC 3.5.4.9), encoded by AAC07700.
- 2 H+ + Tetrahydrofolate + N-Formyl-GAR <=> H2O + 5-10-Methenyltetrahydrofolate + GAR in the cytosol. rxn03005 (EC 2.1.2.2), encoded by AAC06974.
- H2O + 5-10-Methenyltetrahydrofolate <=> H+ + 5-Formyltetrahydrofolate in the cytosol. S-Aminomethyldihydrolipoylprotein:(6S)-tetrahydrofolate aminomethyltransferase (ammonia-forming) (EC 2.1.2.10), encoded by AAC06734.
- ATP + 5-Formyltetrahydrofolate => ADP + Phosphate + 5-10-Methenyltetrahydrofolate in the cytosol. 5-Formyltetrahydrofolate cyclo-ligase (ADP-forming) (EC 6.3.3.2), encoded by AAC07587.
- NADP + Tetrahydrofolate <=> NADPH + H+ + Dihydrofolate in the cytosol. 5,6,7,8-Tetrahydrofolate:NADP+ oxidoreductase (EC 1.5.1.3), encoded by AAC07086.
- NADP + Dihydrofolate <=> NADPH + H+ + Folate in the cytosol. Dihydrofolate:NADP+ oxidoreductase (EC 1.5.1.3), encoded by AAC07086.

Genes: AAC07387, AAC07700, AAC07587, AAC06974, AAC06734, AAC07086